Psychrobacter_sp_S23_bc19_testmultiplegenomes (TheMEMOLab/SalmonMicrobialGenomeAtlas_SMGA): Propanoate metabolism
Organism: an organism or community that the file does not name
9 reactions and 13 genes.

- Acetoacetate + ATP + CoA -> Acetoacetyl-CoA + AMP + Diphosphate in the cytosol. Acetoacetyl Coenzyme A:Acetate Coa-Transferase (EC 6.2.1.16), encoded by (Psychrobacter_sp._S23_bc19__testmultiplegenomes.RAST.CDS.1097 or Psychrobacter_sp._S23_bc19__testmultiplegenomes.RAST.CDS.155 or Psychrobacter_sp._S23_bc19__testmultiplegenomes.RAST.CDS.2026 or Psychrobacter_sp._S23_bc19__testmultiplegenomes.RAST.CDS.154 or Psychrobacter_sp._S23_bc19__testmultiplegenomes.RAST.CDS.1096) and Psychrobacter_sp._S23_bc19__testmultiplegenomes.RAST.CDS.2419.
- ATP + CoA + Propionate -> ADP + phosphate + Propanoyl-CoA in the cytosol. Acetate Coenzyme A Ligase (ADP-Forming) (EC 6.2.1.13), encoded by Psychrobacter_sp._S23_bc19__testmultiplegenomes.RAST.CDS.1545.
- H+ + NADPH + acryloyl-CoA(4-) <-> NADP+ + Propanoyl-CoA in the cytosol. Acylyl-CoA reductase, encoded by Psychrobacter_sp._S23_bc19__testmultiplegenomes.RAST.CDS.2858.
- H2O + Oxaloacetate + Propanoyl-CoA -> 2-methylcitrate(3-) + CoA + H+ in the cytosol. 2-Methylcitrate Synthase (EC 2.3.3.5), encoded by Psychrobacter_sp._S23_bc19__testmultiplegenomes.RAST.CDS.1240.
- 2-methylcitrate(3-) -> (Z)-but-2-ene-1,2,3-tricarboxylate + H2O in the cytosol. 2-methylcitrate dehydratase (EC 4.2.1.79), encoded by Psychrobacter_sp._S23_bc19__testmultiplegenomes.RAST.CDS.1228.
- (Z)-but-2-ene-1,2,3-tricarboxylate + H2O <-> (2S,3R)-3-hydroxybutane-1,2,3-tricarboxylate in the cytosol. 2-Methylisocitrate Dehydratase (EC 4.2.1.99), encoded by Psychrobacter_sp._S23_bc19__testmultiplegenomes.RAST.CDS.760.
- (2S,3R)-3-hydroxybutane-1,2,3-tricarboxylate <-> Pyruvate + Succinate in the cytosol. methylisocitrate lyase (EC 4.1.3.30), encoded by Psychrobacter_sp._S23_bc19__testmultiplegenomes.RAST.CDS.1242.
- phosphate + Propanoyl-CoA -> CoA + Propanoyl phosphate in the cytosol. Phosphate acetyltransferase (EC 2.3.1.222, 2.3.1.8), encoded by Psychrobacter_sp._S23_bc19__testmultiplegenomes.RAST.CDS.2567.
- ATP + CoA + Propionate -> AMP + Propanoyl-CoA + Diphosphate in the cytosol. Acetyl Coenzyme A Synthase (Propionate) (EC 6.2.1.17), encoded by Psychrobacter_sp._S23_bc19__testmultiplegenomes.RAST.CDS.1545.